SRR9206399.asm1 (Gibbons-Lab/2021_microbiome_course_data): Transport, Inner Membrane (part 2 of 2)
Organism: an organism or community that the file does not name
226 reactions and 84 genes.
The model file names no subsystems; reactions are grouped by the subsystem or pathway that their identifiers have in BiGG, VMH, KEGG or MetaCyc, so a group may be only a fragment of its pathway.

- H+ [periplasm] + Nitrate [periplasm] → H+ [cytosol] + Nitrate [cytosol]. Nitrate transport in via proton symport (periplasm), encoded by k141_55_50.
- ATP [cytosol] + H2O [cytosol] + 1,2-didodecanoyl-sn-glycerol 3-phosphate [cytosol] → ADP [cytosol] + H+ [cytosol] + 1,2-didodecanoyl-sn-glycerol 3-phosphate [periplasm] + Phosphate [cytosol]. Phosphatidate transport via ABC system (n-C12:0, periplasm), encoded by k141_49_87.
- ATP [cytosol] + H2O [cytosol] + 1,2-ditetradecanoyl-sn-glycerol 3-phosphate [cytosol] → ADP [cytosol] + H+ [cytosol] + 1,2-ditetradecanoyl-sn-glycerol 3-phosphate [periplasm] + Phosphate [cytosol]. Phosphatidate transport via ABC system (n-C14:0, periplasm), encoded by k141_49_87.
- ATP [cytosol] + H2O [cytosol] + 1,2-ditetradec-7-enoyl-sn-glycerol 3-phosphate [cytosol] → ADP [cytosol] + H+ [cytosol] + 1,2-ditetradec-7-enoyl-sn-glycerol 3-phosphate [periplasm] + Phosphate [cytosol]. Phosphatidate transport via ABC system (n-C14:1, periplasm), encoded by k141_49_87.
- ATP [cytosol] + H2O [cytosol] + 1,2-dihexadecanoyl-sn-glycerol 3-phosphate [cytosol] → ADP [cytosol] + H+ [cytosol] + 1,2-dihexadecanoyl-sn-glycerol 3-phosphate [periplasm] + Phosphate [cytosol]. Phosphatidate transport via ABC system (n-C16:0, periplasm), encoded by k141_49_87.
- ATP [cytosol] + H2O [cytosol] + 1,2-dihexadec-9-enoyl-sn-glycerol 3-phosphate [cytosol] → ADP [cytosol] + H+ [cytosol] + 1,2-dihexadec-9-enoyl-sn-glycerol 3-phosphate [periplasm] + Phosphate [cytosol]. Phosphatidate transport via ABC system (n-C16:1, periplasm), encoded by k141_49_87.
- ATP [cytosol] + H2O [cytosol] + 1,2-dioctadecanoyl-sn-glycerol 3-phosphate [cytosol] → ADP [cytosol] + H+ [cytosol] + 1,2-dioctadecanoyl-sn-glycerol 3-phosphate [periplasm] + Phosphate [cytosol]. Phosphatidate transport via ABC system (n-C18:0, periplasm), encoded by k141_49_87.
- ATP [cytosol] + H2O [cytosol] + 1,2-dioctadec-11-enoyl-sn-glycerol 3-phosphate [cytosol] → ADP [cytosol] + H+ [cytosol] + 1,2-dioctadec-11-enoyl-sn-glycerol 3-phosphate [periplasm] + Phosphate [cytosol]. Phosphatidate transport via ABC system (n-C18:1, periplasm), encoded by k141_49_87.
- ATP [cytosol] + H2O [cytosol] + Phosphatidylethanolamine (didodecanoyl, n-C12:0) [cytosol] → ADP [cytosol] + H+ [cytosol] + Phosphatidylethanolamine (didodecanoyl, n-C12:0) [periplasm] + Phosphate [cytosol]. Phosphatidylethanolamine transport via ABC system (n-C12:0, periplasm), encoded by k141_49_87.
- ATP [cytosol] + H2O [cytosol] + Phosphatidylethanolamine (ditetradecanoyl, n-C14:0) [cytosol] → ADP [cytosol] + H+ [cytosol] + Phosphatidylethanolamine (ditetradecanoyl, n-C14:0) [periplasm] + Phosphate [cytosol]. Phosphatidylethanolamine transport via ABC system (n-C14:0, periplasm), encoded by k141_49_87.
- ATP [cytosol] + H2O [cytosol] + Phosphatidylethanolamine (ditetradec-7-enoyl, n-C14:1) [cytosol] → ADP [cytosol] + H+ [cytosol] + Phosphatidylethanolamine (ditetradec-7-enoyl, n-C14:1) [periplasm] + Phosphate [cytosol]. Phosphatidylethanolamine transport via ABC system (n-C14:1, periplasm), encoded by k141_49_87.
- ATP [cytosol] + H2O [cytosol] + Phosphatidylethanolamine (dihexadec-9enoyl, n-C16:1) [cytosol] → ADP [cytosol] + H+ [cytosol] + Phosphatidylethanolamine (dihexadec-9enoyl, n-C16:1) [periplasm] + Phosphate [cytosol]. Phosphatidylethanolamine transport via ABC system (n-C16:1, periplasm), encoded by k141_49_87.
- ATP [cytosol] + H2O [cytosol] + Phosphatidylethanolamine (dioctadecanoyl, n-C18:0) [cytosol] → ADP [cytosol] + H+ [cytosol] + Phosphatidylethanolamine (dioctadecanoyl, n-C18:0) [periplasm] + Phosphate [cytosol]. Phosphatidylethanolamine transport via ABC system (n-C18:0, periplasm), encoded by k141_49_87.
- ATP [cytosol] + H2O [cytosol] + Phosphatidylethanolamine (dioctadec-11-enoyl, n-C18:1) [cytosol] → ADP [cytosol] + H+ [cytosol] + Phosphatidylethanolamine (dioctadec-11-enoyl, n-C18:1) [periplasm] + Phosphate [cytosol]. Phosphatidylethanolamine transport via ABC system (n-C18:1, periplasm), encoded by k141_49_87.
- ATP [cytosol] + H2O [cytosol] + Phosphatidylglycerol (didodecanoyl, n-C12:0) [cytosol] → ADP [cytosol] + H+ [cytosol] + Phosphatidylglycerol (didodecanoyl, n-C12:0) [periplasm] + Phosphate [cytosol]. Phosphatidylglycerol transport via ABC system (n-C12:0, periplasm), encoded by k141_49_87.
- ATP [cytosol] + H2O [cytosol] + Phosphatidylglycerol (ditetradecanoyl, n-C14:0) [cytosol] → ADP [cytosol] + H+ [cytosol] + Phosphatidylglycerol (ditetradecanoyl, n-C14:0) [periplasm] + Phosphate [cytosol]. Phosphatidylglycerol transport via ABC system (n-C14:0, periplasm), encoded by k141_49_87.
- ATP [cytosol] + H2O [cytosol] + Phosphatidylglycerol (ditetradec-7-enoyl, n-C14:1) [cytosol] → ADP [cytosol] + H+ [cytosol] + Phosphatidylglycerol (ditetradec-7-enoyl, n-C14:1) [periplasm] + Phosphate [cytosol]. Phosphatidylglycerol transport via ABC system (n-C14:1, periplasm), encoded by k141_49_87.
- ATP [cytosol] + H2O [cytosol] + Phosphatidylglycerol (dihexadecanoyl, n-C16:0) [cytosol] → ADP [cytosol] + H+ [cytosol] + Phosphatidylglycerol (dihexadecanoyl, n-C16:0) [periplasm] + Phosphate [cytosol]. Phosphatidylglycerol transport via ABC system (n-C16:0, periplasm), encoded by k141_49_87.
- ATP [cytosol] + H2O [cytosol] + Phosphatidylglycerol (dihexadec-9-enoyl, n-C16:1) [cytosol] → ADP [cytosol] + H+ [cytosol] + Phosphatidylglycerol (dihexadec-9-enoyl, n-C16:1) [periplasm] + Phosphate [cytosol]. Phosphatidylglycerol transport via ABC system (n-C16:1, periplasm), encoded by k141_49_87.
- ATP [cytosol] + H2O [cytosol] + Phosphatidylglycerol (dioctadecanoyl, n-C18:0) [cytosol] → ADP [cytosol] + H+ [cytosol] + Phosphatidylglycerol (dioctadecanoyl, n-C18:0) [periplasm] + Phosphate [cytosol]. Phosphatidylglycerol transport via ABC system (n-C18:0, periplasm), encoded by k141_49_87.
- ATP [cytosol] + H2O [cytosol] + Phosphatidylglycerol (dioctadec-11-enoyl, n-C18:1) [cytosol] → ADP [cytosol] + H+ [cytosol] + Phosphatidylglycerol (dioctadec-11-enoyl, n-C18:1) [periplasm] + Phosphate [cytosol]. Phosphatidylglycerol transport via ABC system (n-C18:1, periplasm), encoded by k141_49_87.
- ATP [cytosol] + H2O [cytosol] + Phosphatidylglycerophosphate (didodecanoyl, n-C12:0) [cytosol] → ADP [cytosol] + H+ [cytosol] + Phosphatidylglycerophosphate (didodecanoyl, n-C12:0) [periplasm] + Phosphate [cytosol]. Phosphatidylglycerophosphate transport via ABC system (n-C12:0, periplasm), encoded by k141_49_87.
- ATP [cytosol] + H2O [cytosol] + Phosphatidylglycerophosphate (ditetradecanoyl, n-C14:0) [cytosol] → ADP [cytosol] + H+ [cytosol] + Phosphatidylglycerophosphate (ditetradecanoyl, n-C14:0) [periplasm] + Phosphate [cytosol]. Phosphatidylglycerophosphate transport via ABC system (n-C14:0, periplasm), encoded by k141_49_87.
- ATP [cytosol] + H2O [cytosol] + Phosphatidylglycerophosphate (ditetradec-7-enoyl, n-C14:1) [cytosol] → ADP [cytosol] + H+ [cytosol] + Phosphatidylglycerophosphate (ditetradec-7-enoyl, n-C14:1) [periplasm] + Phosphate [cytosol]. Phosphatidylglycerophosphate transport via ABC system (n-C14:1, periplasm), encoded by k141_49_87.
- ATP [cytosol] + H2O [cytosol] + Phosphatidylglycerophosphate (dihexadecanoyl, n-C16:0) [cytosol] → ADP [cytosol] + H+ [cytosol] + Phosphatidylglycerophosphate (dihexadecanoyl, n-C16:0) [periplasm] + Phosphate [cytosol]. Phosphatidylglycerophosphate transport via ABC system (n-C16:0, periplasm), encoded by k141_49_87.
- ATP [cytosol] + H2O [cytosol] + Phosphatidylglycerophosphate (dihexadec-9-enoyl, n-C16:1) [cytosol] → ADP [cytosol] + H+ [cytosol] + Phosphatidylglycerophosphate (dihexadec-9-enoyl, n-C16:1) [periplasm] + Phosphate [cytosol]. Phosphatidylglycerophosphate transport via ABC system (n-C16:1, periplasm), encoded by k141_49_87.
- ATP [cytosol] + H2O [cytosol] + Phosphatidylglycerophosphate (dioctadecanoyl, n-C18:0) [cytosol] → ADP [cytosol] + H+ [cytosol] + Phosphatidylglycerophosphate (dioctadecanoyl, n-C18:0) [periplasm] + Phosphate [cytosol]. Phosphatidylglycerophosphate transport via ABC system (n-C18:0, periplasm), encoded by k141_49_87.
- ATP [cytosol] + H2O [cytosol] + Phosphatidylglycerophosphate (dioctadec-11-enoyl, n-C18:1) [cytosol] → ADP [cytosol] + H+ [cytosol] + Phosphatidylglycerophosphate (dioctadec-11-enoyl, n-C18:1) [periplasm] + Phosphate [cytosol]. Phosphatidylglycerophosphate transport via ABC system (n-C18:1, periplasm), encoded by k141_49_87.
- 3 Sodium [periplasm] + Phosphate [periplasm] → 3 Sodium [cytosol] + Phosphate [cytosol]. Phosphate transport in via three Na+ symporter (periplasm), encoded by k141_80_87.
- H2O [cytosol] + Diphosphate [cytosol] → H+ [periplasm] + 2 Phosphate [cytosol]. Inorganic diphosphatase (one proton translocation) (periplasm) (EC 3.6.1.1), encoded by k141_49_57.
- ATP [cytosol] + H2O [cytosol] + L-Prolinylglycine [periplasm] → ADP [cytosol] + H+ [cytosol] + Phosphate [cytosol] + L-Prolinylglycine [cytosol]. L-Prolinylglycine (Pro-Gly) transport via ABC system (periplasm), encoded by k141_57_22.
- ATP [cytosol] + H2O [cytosol] + L-Proline [periplasm] → ADP [cytosol] + H+ [cytosol] + Phosphate [cytosol] + L-Proline [cytosol]. L-proline transport via ABC system (periplasm), encoded by k141_10_136 or k141_42_85 or k141_80_61 or (k141_42_85 and k141_42_86).
- ATP [cytosol] + H2O [cytosol] + Putrescine [periplasm] → ADP [cytosol] + H+ [cytosol] + Phosphate [cytosol] + Putrescine [cytosol]. Putrescine transport via ABC system (periplasm) (EC 3.6.3.31), encoded by k141_53_11 or k141_53_13 or (k141_53_11 and k141_53_12) or (k141_53_11 and k141_53_13) or (k141_53_13 and k141_77_59) or (k141_49_63 and k141_53_12 and k141_53_13) or (k141_53_11 and k141_53_12 and k141_53_13) or (k141_53_12 and k141_53_13 and k141_77_59).
- P-methyltoluene [periplasm] → P-methyltoluene [cytosol]. P methyltoluene passive diffusion, no gene assigned.
- 3 Hydroxypentanoic acid [periplasm] ⇌ 3 Hydroxypentanoic acid [cytosol]. R 3 Hydroxy acid transport diffusion C50   periplasm, no gene assigned.
- 3 hydroxyheptanoic acid [periplasm] ⇌ 3 hydroxyheptanoic acid [cytosol]. R 3 Hydroxy acid transport diffusion C70   periplasm, no gene assigned.
- 3 Hydroxy 10 phenyldecanoic acid [periplasm] ⇌ 3 Hydroxy 10 phenyldecanoic acid [cytosol]. R 3 Hydroxyphenyl acid transport diffusion C100   periplasm, no gene assigned.
- 3 Hydroxy 5 phenylpentanoic acic [periplasm] ⇌ 3 Hydroxy 5 phenylpentanoic acic [cytosol]. R 3 Hydroxyphenyl acid transport diffusion C50   periplasm, no gene assigned.
- 3 Hydroxy 6 phenylhexanoic acid [periplasm] ⇌ 3 Hydroxy 6 phenylhexanoic acid [cytosol]. R 3 Hydroxyphenyl acid transport diffusion C60   periplasm, no gene assigned.
- 3 Hydroxy 7 phenylheptanoic acid [periplasm] ⇌ 3 Hydroxy 7 phenylheptanoic acid [cytosol]. R 3 Hydroxyphenyl acid transport diffusion C70   periplasm, no gene assigned.
- 3 Hydroxy 8 phenyloctanoic acid [periplasm] ⇌ 3 Hydroxy 8 phenyloctanoic acid [cytosol]. R 3 Hydroxyphenyl acid transport diffusion C80   periplasm, no gene assigned.
- 3 Hydroxy 9 phenylnonanoic acid [periplasm] ⇌ 3 Hydroxy 9 phenylnonanoic acid [cytosol]. R 3 Hydroxyphenyl acid transport diffusion C90   periplasm, no gene assigned.
- ATP [cytosol] + H2O [cytosol] + D-Ribose [periplasm] → ADP [cytosol] + H+ [cytosol] + Phosphate [cytosol] + D-Ribose [cytosol]. D-ribose transport via ABC system (periplasm) (EC 3.6.3.17), encoded by k141_14_93 or k141_53_158.
- H+ [periplasm] + L-Rhamnose [periplasm] → H+ [cytosol] + L-Rhamnose [cytosol]. L-rhamnose transport via proton symport (periplasm), encoded by k141_30_279.
- ATP [cytosol] + H2O [cytosol] + Salmochelin-S4 [cytosol] → ADP [cytosol] + H+ [cytosol] + Phosphate [cytosol] + Salmochelin-S4 [periplasm]. Salmochelin S4 transport via ABC system periplasm, encoded by k141_49_87.
- ATP [cytosol] + H2O [cytosol] + Sulfite [periplasm] → ADP [cytosol] + H+ [cytosol] + Phosphate [cytosol] + Sulfite [cytosol]. Sulfite transport via ABC system (periplasm), encoded by k141_55_303 or k141_77_59.
- Sodium [periplasm] + Sulfate [periplasm] → Sodium [cytosol] + Sulfate [cytosol]. Sulfate transport via sodium symport, encoded by k141_53_93.
- Phosphoenolpyruvate [cytosol] + Sucrose [periplasm] → Pyruvate [cytosol] + Sucrose 6-phosphate [cytosol]. Sucrose transport via PEP:Pyr  (periplasm), encoded by k141_53_255.
- 3 H+ [periplasm] + D-tartrate [periplasm] → 3 H+ [cytosol] + D-tartrate [cytosol]. D-tartrate transport via proton symport (3 H) (periplasm), encoded by k141_16_379.
- H+ [periplasm] + Thymidine [periplasm] → H+ [cytosol] + Thymidine [cytosol]. Thymidine transport in via proton symport (periplasm), encoded by k141_50_7.
- ATP [cytosol] + H2O [cytosol] + L-Threonine [periplasm] → ADP [cytosol] + H+ [cytosol] + Phosphate [cytosol] + L-Threonine [cytosol]. L-threonine transport via ABC system (periplasm), encoded by k141_55_305 or (k141_53_158 and k141_55_305).
- 2 4 6 Trinitrotoluene [periplasm] → 2 4 6 Trinitrotoluene [cytosol]. Trinitrotoluene transport via diffusion  periplasm to cytosol  irreversible, no gene assigned.
- Toluene [periplasm] → Toluene [cytosol]. Toluene transport via diffusion, no gene assigned.
- Phosphoenolpyruvate [cytosol] + Trehalose [periplasm] → Pyruvate [cytosol] + Alpha,alpha'-Trehalose 6-phosphate [cytosol]. Trehalose transport via PEP:Pyr PTS (periplasm) (EC 2.7.1.69), encoded by k141_53_255.
- H+ [periplasm] + Tetracycline [periplasm] → H+ [cytosol] + Tetracycline [cytosol]. Tetracycline transport, no gene assigned.
- H+ [periplasm] + Uracil [periplasm] → H+ [cytosol] + Uracil [cytosol]. Uracil transport in via proton symport (periplasm), encoded by k141_20_70 or k141_53_285.
- Urea [periplasm] ⇌ Urea [cytosol]. Urea transport via facilitate diffusion (periplasm), encoded by k141_79_59.
- H+ [periplasm] + Uridine [periplasm] → H+ [cytosol] + Uridine [cytosol]. Uridine transport in via proton symport (periplasm), encoded by k141_50_7.
- ATP [cytosol] + H2O [cytosol] + L-Valine [periplasm] → ADP [cytosol] + H+ [cytosol] + Phosphate [cytosol] + L-Valine [cytosol]. L-valine transport via ABC system (periplasm), encoded by k141_55_305 or k141_80_61 or k141_91_81 or (k141_10_136 and k141_55_305) or (k141_53_158 and k141_55_305).
- H+ [periplasm] + Xanthine [periplasm] → H+ [cytosol] + Xanthine [cytosol]. Xanthine transport in via proton symport (periplasm), encoded by k141_20_70 or k141_53_285.
- H+ [periplasm] + Xanthosine [periplasm] → H+ [cytosol] + Xanthosine [cytosol]. Xanthosine transport via proton symport (periplasm), encoded by k141_50_7.
- H+ [periplasm] + D-Xylose [periplasm] → H+ [cytosol] + D-Xylose [cytosol]. D-xylose transport in via proton symport (periplasm), encoded by k141_16_132 or k141_57_145 or k141_72_111.
- 4-Hydroxybenzoate [cytosol] + H+ [periplasm] → 4-Hydroxybenzoate [periplasm] + H+ [cytosol]. 4-hydroxybenzoate transport out via antiporter, encoded by k141_16_339.
- 4-Hydroxybenzoate [periplasm] + H+ [periplasm] → 4-Hydroxybenzoate [cytosol] + H+ [cytosol]. UHBZ1t LPAREN pp RPAREN, no gene assigned.
- ATP [cytosol] + H2O [cytosol] + (2R,4S)-2-methyl-2,3,3,4-tetrahydroxytetrahydrofuran [periplasm] → ADP [cytosol] + H+ [cytosol] + (2R,4S)-2-methyl-2,3,3,4-tetrahydroxytetrahydrofuran [cytosol] + Phosphate [cytosol]. Autoinducer-2 ABC transporter, encoded by k141_53_158.
- (2R,4S)-2-methyl-2,3,3,4-tetrahydroxytetrahydrofuran [cytosol] → (2R,4S)-2-methyl-2,3,3,4-tetrahydroxytetrahydrofuran [periplasm]. Quorum signal AI-2 exporter, no gene assigned.
- L-Arabinose [periplasm] + H+ [periplasm] → L-Arabinose [cytosol] + H+ [cytosol]. L-arabinose transport via proton symport (periplasm), encoded by k141_10_99 or k141_72_111.
- L-Arabinose [cytosol] + H+ [periplasm] → L-Arabinose [periplasm] + H+ [cytosol]. L-arabinose transport via proton antiport (periplasm), encoded by k141_44_168.
- Arsenate [periplasm] + H+ [periplasm] → Arsenate [cytosol] + H+ [cytosol]. Arsenate reversible transport via symport (periplasm), encoded by k141_69_69.
- Arsenate [cytosol] + Sodium [periplasm] → Arsenate [periplasm] + Sodium [cytosol]. Arsenate transporter via sodium antiport (periplasm), no gene assigned.
- 1,5-Diaminopentane [cytosol] + H+ [periplasm] + L-Lysine [periplasm] → 1,5-Diaminopentane [periplasm] + H+ [cytosol] + L-Lysine [cytosol]. Lysine/Cadaverine antiporter (periplasm), no gene assigned.
- H+ [periplasm] + L-Lysine [cytosol] → H+ [cytosol] + L-Lysine [periplasm]. L-lysine transport out via proton antiport (cytoplasm to periplasm), encoded by k141_53_330.
- Cadmium [cytosol] + H+ [periplasm] + Potassium [periplasm] → Cadmium [periplasm] + H+ [cytosol] + Potassium [cytosol]. Cadmium (Cd+2) transport out via proton antiport (periplasm), encoded by k141_55_155 or (k141_14_95 and k141_53_279).
- Potassium [cytosol] + Ammonium [periplasm] → Potassium [periplasm] + Ammonium [cytosol]. Ammonium transport out via K+ antiport (periplasm), encoded by k141_53_100.
- Co2+ [cytosol] + H+ [periplasm] + Potassium [periplasm] → Co2+ [periplasm] + H+ [cytosol] + Potassium [cytosol]. Cobalt transport out via proton antiporter (periplasm), encoded by k141_55_155 or (k141_14_95 and k141_53_279).
- Fe2+ [cytosol] + H+ [periplasm] + Potassium [periplasm] → Fe2+ [periplasm] + H+ [cytosol] + Potassium [cytosol]. Iron(II) transport out via antiport (periplasm), encoded by k141_55_155 or (k141_14_95 and k141_53_279).
- Fe2+ [periplasm] + GTP [cytosol] + H2O [cytosol] → Fe2+ [cytosol] + GDP [cytosol] + H+ [cytosol] + Phosphate [cytosol]. Iron (II) transport via ABC system (GTP) (periplasm), encoded by k141_91_147.
- ATP [cytosol] + H2O [cytosol] + Potassium [periplasm] → ADP [cytosol] + H+ [periplasm] + Potassium [cytosol] + Phosphate [cytosol]. H+/K+ gastric/non-gastric P-ATPase and ABC ATPase (periplasm) (EC 3.6.3.10, 3.6.3.12), encoded by k141_51_15 and k141_51_16 and k141_51_17.
- H+ [periplasm] + Potassium [periplasm] + Nickel [cytosol] → H+ [cytosol] + Potassium [cytosol] + Nickel [periplasm]. Nickel transport out via antiport (periplasm), encoded by k141_55_155 or (k141_14_95 and k141_53_279).
- H+ [periplasm] + Potassium [periplasm] + Zinc [cytosol] → H+ [cytosol] + Potassium [cytosol] + Zinc [periplasm]. Zinc transport out via antiport (periplasm), encoded by k141_55_155 or (k141_14_95 and k141_53_279).
- ATP [cytosol] + D-Carnitine [periplasm] + H2O [cytosol] → ADP [cytosol] + D-Carnitine [cytosol] + H+ [cytosol] + Phosphate [cytosol]. D-carnitine transport via ABC system (periplasm), encoded by k141_42_85 and k141_42_86.
- D-Carnitine [cytosol] + L-Carnitine [periplasm] → D-Carnitine [periplasm] + L-Carnitine [cytosol]. L-carnitine/D-carnitine antiporter (periplasm), no gene assigned.
- ATP [cytosol] + Chromate [periplasm] + H2O [cytosol] → ADP [cytosol] + Chromate [cytosol] + H+ [cytosol] + Phosphate [cytosol]. Chromate transport via ABC system (periplasm), encoded by k141_55_303 or k141_77_59.
- Chromate [cytosol] + H+ [periplasm] → Chromate [periplasm] + H+ [cytosol]. Chromate transport out via proton antiport (cytoplasm to periplasm), encoded by k141_16_329 and k141_91_10.
- ATP [cytosol] + L-Cysteine [cytosol] + H2O [cytosol] → ADP [cytosol] + L-Cysteine [periplasm] + H+ [cytosol] + Phosphate [cytosol]. L-cysteine export via ABC system (cytoplasm to periplasm) (EC 3.6.3.21), encoded by k141_53_61 or k141_56_19.
- ATP [cytosol] + L-Cysteine [periplasm] + H2O [cytosol] → ADP [cytosol] + L-Cysteine [cytosol] + H+ [cytosol] + Phosphate [cytosol]. L-cysteine uptake via ABC system (periplasm) (EC 3.6.3.21), encoded by k141_49_63.
- D Arabinose [periplasm] + H+ [periplasm] → D Arabinose [cytosol] + H+ [cytosol]. D-arabinose transport via proton symport (periplasm), encoded by k141_10_99 or k141_72_111.
- D Arabinose [cytosol] + H+ [periplasm] → D Arabinose [periplasm] + H+ [cytosol]. D-arabinose transport via proton antiport (periplasm), encoded by k141_44_168.
- ATP [cytosol] + Glycine betaine [periplasm] + H2O [cytosol] → ADP [cytosol] + Glycine betaine [cytosol] + H+ [cytosol] + Phosphate [cytosol]. Glycine betaine transport via ABC system (periplasm), encoded by k141_42_85 or (k141_42_85 and k141_42_86) or (k141_42_85 and k141_42_86 and k141_42_87).
- Glycine betaine [cytosol] + H+ [periplasm] → Glycine betaine [periplasm] + H+ [cytosol]. Glycine betaine transport via proton antiport (periplasm), no gene assigned.
- Glycine [periplasm] + Sodium [periplasm] → Glycine [cytosol] + Sodium [cytosol]. Glycine transport in via sodium symport (periplasm), encoded by k141_20_67.
- Glycine [cytosol] ⇌ Glycine [periplasm]. Glycine transport via facillitated diffusion, encoded by k141_79_59.
- Guanosine [periplasm] + H+ [periplasm] → Guanosine [cytosol] + H+ [cytosol]. Guanosine transport in via proton symport (periplasm), encoded by k141_50_7.
- Guanosine [cytosol] + H+ [periplasm] → Guanosine [periplasm] + H+ [cytosol]. Guanosine transport out via proton antiport (periplasm), encoded by k141_65_89.
- H+ [periplasm] + Inosine [periplasm] → H+ [cytosol] + Inosine [cytosol]. Inosine transport in via proton symport (periplasm), encoded by k141_50_7.
- H+ [periplasm] + Inosine [cytosol] → H+ [cytosol] + Inosine [periplasm]. Inosine transport out via proton antiport (perisplasm), encoded by k141_65_89.
- H+ [periplasm] + Melibiose [periplasm] → H+ [cytosol] + Melibiose [cytosol]. Melibiose transport in via symport (periplasm), encoded by k141_16_132.
- H+ [periplasm] + Melibiose [cytosol] → H+ [cytosol] + Melibiose [periplasm]. Melibiose transport in via antiport (periplasm), encoded by k141_44_168.
- Manganese [cytosol] → Manganese [periplasm]. Manganese transport in via permease (no H+), encoded by k141_69_2.
- H+ [periplasm] + Manganese [periplasm] → H+ [cytosol] + Manganese [cytosol]. Manganese (Mn+2) transport in via proton symport (periplasm), encoded by k141_44_24 or k141_53_239.
- ATP [cytosol] + H2O [cytosol] + Protoheme [periplasm] → ADP [cytosol] + H+ [cytosol] + Protoheme [cytosol] + Phosphate [cytosol]. Protoheme transport via ABC system  periplasm to cytosol, encoded by k141_72_311 and k141_78_319.
- ATP [cytosol] + H2O [cytosol] + Protoheme [cytosol] → ADP [cytosol] + H+ [cytosol] + Protoheme [periplasm] + Phosphate [cytosol]. Protoheme transport via ABC system (periplasm) (EC 3.6.3.41), encoded by k141_91_81.
- ATP [cytosol] + H2O [cytosol] + Spermidine [periplasm] → ADP [cytosol] + H+ [cytosol] + Phosphate [cytosol] + Spermidine [cytosol]. Spermidine transport via ABC system (periplasm) (EC 3.6.3.31), encoded by k141_53_11 or (k141_53_11 and k141_53_12) or (k141_53_11 and k141_53_12 and k141_53_13).
- H+ [periplasm] + Spermidine [cytosol] → H+ [cytosol] + Spermidine [periplasm]. Spermidine transport out via proton antiport (periplasm), no gene assigned.